Organism: Homo sapiens
Category: Metabolic

## Reactions
1. NADH + Dihydroxyacetone phosphate + Hydrogen Ion => NAD + Glycerol 3-phosphate; catalysed by Glycerol-3-phosphate dehydrogenase [NAD(+)], cytoplasmic (GPD1)
2. Isodocosanoyl-CoA + Glycerol 3-phosphate => Coenzyme A + LPA(i-22:0/0:0); catalysed by Glycerol-3-phosphate acyltransferase 1, mitochondrial (GPAM)
3. LPA(i-22:0/0:0) + Pentadecanoyl-CoA => Coenzyme A + PA(i-22:0/15:0); catalysed by 1-acyl-sn-glycerol-3-phosphate acyltransferase alpha (AGPAT1)
4. Water + PA(i-22:0/15:0) => DG(i-22:0/15:0/0:0) + Phosphate; catalysed by Phosphatidate phosphatase LPIN1 (LPIN1)
5. DG(i-22:0/15:0/0:0) + Isooctadecanoyl-CoA => Coenzyme A + TG(i-22:0/15:0/i-18:0); catalysed by Diacylglycerol O-acyltransferase 1 (DGAT1)

## Linked pathways
Glycolysis via Dihydroxyacetone phosphate

## Proteins
Glycerol-3-phosphate acyltransferase 1, mitochondrial (GPAM, Q9HCL2); Glycerol-3-phosphate dehydrogenase [NAD(+)], cytoplasmic (GPD1, P21695); 1-acyl-sn-glycerol-3-phosphate acyltransferase alpha (AGPAT1, Q99943); Diacylglycerol O-acyltransferase 1 (DGAT1, O75907); Phosphatidate phosphatase LPIN1 (LPIN1, Q14693)

## Metabolites
Coenzyme A; DG(i-22:0/15:0/0:0); Dihydroxyacetone phosphate; Glycerol 3-phosphate; Hydrogen Ion; Isodocosanoyl-CoA; Isooctadecanoyl-CoA; LPA(i-22:0/0:0); NAD; NADH; PA(i-22:0/15:0); Pentadecanoyl-CoA; Phosphate; TG(i-22:0/15:0/i-18:0); Water

## Description
A triglyceride (TG, triacylglycerol, TAG, or triacylglyceride) is an ester derived from glycerol and three fatty acids. Triglycerides are the main constituents of body fat in humans and other animals, as well as vegetable fat. They are also present in the blood to enable the bidirectional transference of adipose fat and blood glucose from the liver, and are a major component of human skin oils. (Wikipedia) De novo biosynthesis of triglycerides is also known as the phosphatidic acid pathway, and it is mainly associated with the liver and adipose tissue. All membrane-localized enzymes are coloured dark green in the image. First, dihydroxyacetone phosphate (or glycerone phosphate) from glycolysis is used by the cytosolic enzyme glycerol-3-phosphate dehydrogenase [NAD(+)] to synthesize sn-glycerol 3-phosphate. Second, the mitochondrial outer membrane enzyme glycerol-3-phosphate acyltransferase esterifies an acyl-group to the sn-1 position of sn-glycerol 3-phosphate to form 1-acyl-sn-glycerol 3-phosphate (lysophosphatidic acid or LPA). The next three steps are localized to the endoplasmic reticulum membrane. The enzyme 1-acyl-sn-glycerol-3-phosphate acyltransferase converts LPA into phosphatidic acid (1,2-diacyl-sn-glycerol 3-phosphate) by esterifying an acyl-group to the sn-2 position of the glycerol backbone. Next, magnesium-dependent phosphatidate phosphatase catalyzes the conversion of phosphatidic acid into diacylglycerol. Last, the enzyme diacylglycerol O-acyltransferase synthesizes triacylglycerol from diacylglycerol and a fatty acyl-CoA.

## References
PMID 18238778, PMID 21873652, PMID 16214399, PMID 8944226, PMID 24549054, PMID 7772607, PMID 14702039, PMID 17974005

Pathway: De Novo Triacylglycerol Biosynthesis TG(i-22:0/15:0/i-18:0) (SMP0041719, PW042623)